Gut microbiome atlas model msp_0570: Thiamine metabolism
Organism: Bifidobacterium dentium (metagenomic species pangenome msp_0570)
11 reactions.
The model file names no subsystems; reactions are grouped by the subsystem or pathway that their identifiers have in BiGG, VMH, KEGG or MetaCyc, so a group may be only a fragment of its pathway.

reaction | equation | compartment | EC | gene rule | PMID
rxn03909: 1-Deoxy-D-xylulose-5-phosphate pyruvate-lyase (carboxylating) | Pyruvate + H+ + Glyceraldehyde3-phosphate -> CO2 + 1-deoxy-D-xylulose5-phosphate | cytosol | 2.2.1.7 | - | -
rxn00436: Thiamin diphosphate phosphohydrolase | H2O + TPP -> Phosphate + H+ + Thiamine phosphate | cytosol | 3.6.1.15 | - | -
rxn00438: ATP:thiamin-phosphate phosphotransferase | ATP + Thiamine phosphate <-> ADP + TPP | cytosol | 2.7.4.16 | - | -
rxn00437: ATP:thiamin pyrophosphotransferase | ATP + TPP <-> ADP + Thiamin triphosphate | cytosol | 2.7.4.15, 2.7.6.2 | - | -
rxn01539: thiamin phosphatase, extracellular | H2O + Thiamine phosphate -> Phosphate + H+ + Thiamin | cytosol | 3.1.3.-, 3.1.3.2 | - | -
rxn00440: ATP:thiamin pyrophosphotransferase | ATP + Thiamin -> AMP + TPP | cytosol | 2.7.6.2 | - | -
rxn01537: Thiamin hydrolase | H2O + Thiamin -> H+ + Toxopyrimidine + 4-Methyl-5--2-hydroxyethyl-thiazole | cytosol | 3.5.99.2 | - | -
rxn02484: ATP:4-amino-5-hydroxymethyl-2-methylpyrimidine 5-phosphotransferase | ATP + Toxopyrimidine -> ADP + 4-Amino-5-phosphomethyl-2-methylpyrimidine | cytosol | 2.7.1.49 | - | -
rxn03108: ATP:4-amino-2-methyl-5-phosphomethylpyrimidine phosphotransferase | ATP + 4-Amino-5-phosphomethyl-2-methylpyrimidine <-> ADP + 4-Amino-2-methyl-5-diphosphomethylpyrimidine | cytosol | 2.7.4.7 | - | -
rxn02305: 2-Methyl-4-amino-5-hydroxymethylpyrimidine-diphosphate:4-methyl-5- | H+ + 4-Methyl-5--2-phosphoethyl-thiazole + 4-Amino-2-methyl-5-diphosphomethylpyrimidine <-> PPi + Thiamine phosphate | cytosol | 2.5.1.3 | - | -
rxn03075: ATP:4-methyl-5-(2-hydroxyethyl)-thiazole 2-phosphotransferase | ATP + 4-Methyl-5--2-hydroxyethyl-thiazole -> ADP + 4-Methyl-5--2-phosphoethyl-thiazole | cytosol | 2.7.1.50 | - | -